One subsystem of AGORA2 Helicobacter pylori Hp P 1, a genome-scale metabolic model of Helicobacter pylori Hp P 1, version 2.01: 7 reactions and 8 genes.
Reactions are grouped by the subsystem they have in other AGORA2 strains.

- D-Glutamate <-> L-glutamate in the cytoplasm. glutamate racemase (EC 5.1.1.3), encoded by 992072.3.766.peg. MetaNetX MNXR31606.
- ATP + L-glutamate + H+ <-> ADP + L-Glutamyl 1-phosphate in the cytoplasm. ATP:L-glutamate 1-phosphotransferase, encoded by AYS54_RS07720 or WP_000879974.1.
- ATP + L-glutamate + Ammonium -> ADP + L-glutamine + H+ + phosphate in the cytoplasm. Glutamine Synthetase (EC 6.3.1.2), encoded by 992072.3.726_18.peg. Rhea 16172; KEGG R00253; MetaNetX MNXR100024.
- L-glutamate + H+ -> 4-Aminobutanoate + CO2 in the cytoplasm. Glutamate Decarboxylase (EC 4.1.1.15), encoded by AYS54_RS06080 or WP_001158541.1. Rhea 17788; KEGG R00261; MetaNetX MNXR95942.
- L-glutamate + H2O + NADP+ <-> 2-Oxoglutarate + H+ + NADPH + Ammonium in the cytoplasm. glutamate dehydrogenase (NADP) (EC 1.4.1.4), encoded by 992072.3.1311_8.peg. MetaNetX MNXR82980.
- 1-Pyrroline-5-carboxylate + 2 H2O + NAD+ -> L-glutamate + H+ + NADH in the cytoplasm. 1-pyrroline-5-carboxylate dehydrogenase (EC 1.5.1.12), encoded by AYS54_RS01240. MetaNetX MNXR69619.
- L-Glutamate 5-semialdehyde + H2O + NAD+ -> L-glutamate + 2 H+ + NADH in the cytoplasm. 1-pyrroline-5-carboxylate dehydrogenase (EC 1.5.1.12), encoded by AYS54_RS01240. MetaNetX MNXR32297.

Subsystem: Glutamate metabolism